SRR9275069.asm1 (Gibbons-Lab/2021_microbiome_course_data): Fatty acid activation
Organism: an organism or community that the file does not name
7 reactions and 6 genes.
The model file names no subsystems; reactions are grouped by the subsystem or pathway that their identifiers have in BiGG, VMH, KEGG or MetaCyc, so a group may be only a fragment of its pathway.

1. Fatty acid  CoA ligase  hexadecanoate (FACOAL160), EC 6.2.1.3
   ATP + CoA + Hexadecanoate (n-C16:0) => AMP + Palmitoyl-CoA (n-C16:0CoA) + Diphosphate  (cytosol)
   Genes: k141_21_18 or k141_22_22 or k141_25_113 or k141_48_76 or k141_50_77

2. Fatty acid  CoA ligase  hexadecenoate (FACOAL161)
   ATP + CoA + Hexadecenoate (n-C16:1) => AMP + Hexadecenoyl-CoA (n-C16:1CoA) + Diphosphate  (cytosol)
   Genes: k141_21_18 or k141_22_22 or k141_25_113 or k141_48_76 or k141_50_77

3. Fatty acid  CoA ligase  octadecanoate (FACOAL180), EC 6.2.1.3
   ATP + CoA + Octadecanoate (n-C18:0) => AMP + Diphosphate + Stearoyl-CoA (n-C18:0CoA)  (cytosol)
   Genes: k141_21_18 or k141_22_22 or k141_25_113 or k141_48_76 or k141_50_77

4. Fatty acid  CoA ligase  octadecenoate (FACOAL181)
   ATP + CoA + Octadecenoate (n-C18:1) => AMP + Octadecenoyl-CoA (n-C18:1CoA) + Diphosphate  (cytosol)
   Genes: k141_21_18 or k141_22_22 or k141_25_113 or k141_48_260 or k141_48_76 or k141_50_77

5. Fatty-acid--CoA ligase (FACOAL1812)
   ATP + CoA + Vaccenic acid => AMP + Diphosphate + Vaccenyl coenzyme A  (cytosol)
   Genes: k141_21_18 or k141_22_22

6. Linoleic acid:CoA ligase (AMP-forming) (FACOAL1821), EC 6.2.1.3
   ATP + CoA + Linoleic acid (all cis C18:2) n-6 => AMP + Linoleic coenzyme A + Diphosphate  (cytosol)
   Genes: k141_21_18 or k141_22_22 or k141_25_113 or k141_48_76 or k141_50_77

7. Fatty-acid--CoA ligase (octanoate) (FACOAL80), EC 6.2.1.3
   ATP + CoA + Octanoate (n-C8:0) => AMP + Octanoyl-CoA (n-C8:0CoA) + Diphosphate  (cytosol)
   Genes: k141_21_18 or k141_22_22 or k141_25_113 or k141_48_76 or k141_50_77

Genes: k141_21_18, k141_22_22, k141_25_113, k141_48_76, k141_50_77, k141_48_260